Glycerolipid metabolism in Lactobacillus sp. HMSC24D01
Subsystem of Lactobacillus sp. HMSC24D01 (Tjmoutinho/Lactobacillus), a genome-scale metabolic model of Lactobacillus sp. HMSC24D01. It holds 4 reactions and 9 genes.
The model file names no subsystems; reactions are grouped by the subsystem or pathway that their identifiers have in BiGG, VMH, KEGG or MetaCyc, so a group may be only a fragment of its pathway.

reaction | equation | compartment | EC | gene rule | PMID
rxn00762_c: glycerol:NAD+ 2-oxidoreductase | NAD + Glycerol ⇌ NADH + H+ + Glycerone | cytosol | 1.1.1.6 | 1581062_._3_._peg_._244 or 1581062_._3_._peg_._244 | -
rxn00615_c: ATP:glycerol 3-phosphotransferase | ATP + Glycerol ⇌ ADP + H+ + Glycerol-3-phosphate | cytosol | 2.7.1.30 | 1581062_._3_._peg_._114 | -
rxn00763_c: Glycerol:NAD+ oxidoreductase | NAD + Glycerol ⇌ NADH + H+ + D-Glyceraldehyde | cytosol | 1.1.1.-, 1.1.1.1, 1.1.1.21 | 1581062_._3_._peg_._1039 or 1581062_._3_._peg_._1481 or 1581062_._3_._peg_._1669 or 1581062_._3_._peg_._323 or 1581062_._3_._peg_._469 or 1581062_._3_._peg_._525 | -
rxn02235_c: propane-1,3-diol:NAD+ 1-oxidoreductase | NAD + 1,3-Propanediol ⇌ NADH + H+ + 3-Hydroxypropanal | cytosol | 1.1.1.202 | 1581062_._3_._peg_._37 or 1581062_._3_._peg_._37 | -